AGORA2 Staphylococcus aureus M0294: Lysine metabolism
Organism: Staphylococcus aureus M0294
8 reactions and 8 genes.

1. 4-hydroxy-tetrahydrodipicolinate synthase
   L-Aspartate 4-semialdehyde + Pyruvate ⇌ 4-hydroxy-tetrahydrodipicolinate + Water + proton  (cytosol)
   Genes: 1303781.3.2126.peg

2. 4-hydroxy-tetrahydrodipicolinate reductase
   4-hydroxy-tetrahydrodipicolinate + proton + Nicotinamide adenine dinucleotide - reduced ⇌ Water + Nicotinamide adenine dinucleotide + 2,3,4,5-Tetrahydrodipicolinate  (cytosol)
   Genes: 1303781.3.2127.peg

3. L,L-diaminopimelate aminotransferase (irreversible)
   L-glutamate + Water + proton + 2,3,4,5-Tetrahydrodipicolinate → LL-2,6-Diaminoheptanedioate + 2-Oxoglutarate  (cytosol)
   Genes: 1303781.3.2128.peg

4. diaminopimelate epimerase, EC 5.1.1.7
   LL-2,6-Diaminoheptanedioate ⇌ meso-2,6-Diaminoheptanedioate  (cytosol)
   Genes: I890_RS14830

5. diaminopimelate decarboxylase, EC 4.1.1.20
   meso-2,6-Diaminoheptanedioate + proton → Carbon dioxide + L-lysine  (cytosol)
   Genes: 1303781.3.2469_21.peg

6. lysine decarboxylase, EC 4.1.1.18
   proton + L-lysine → 1,5-Diaminopentane + Carbon dioxide  (cytosol)
   Genes: I890_RS10210

7. Acetyl-L,L-diaminopimelate aminotransferase, EC 2.6.1.-
   2-Oxoglutarate + N6-Acetyl-LL-2,6-diaminoheptanedioate ⇌ N Acetyl L 2 amino 6 oxopimelate + L-glutamate  (cytosol)
   Genes: 1303781.3.2129.peg

8. N-acetyl-L,L-diaminopimelate deacetylase irreversible
   Water + N6-Acetyl-LL-2,6-diaminoheptanedioate → LL-2,6-Diaminoheptanedioate + Acetate  (cytosol)
   Genes: 1303781.3.2130_18.peg

Genes: 1303781.3.2128.peg, 1303781.3.2127.peg, 1303781.3.2126.peg, 1303781.3.2129.peg, 1303781.3.2130_18.peg, 1303781.3.2469_21.peg, I890_RS14830, I890_RS10210